One subsystem of filtered-Reactions.tbl (DriesClose/Validation-PaRMMoSaHN), a genome-scale metabolic model of an organism or community that the file does not name: 16 reactions and 7 genes.

- ATP + D-Glucose -> H+ + ADP + D-glucose-6-phosphate in the cytosol. ATP:D-glucose 6-phosphotransferase (EC 2.7.1.1, 2.7.1.2), encoded by BCPNCO_13295.
- D-glucose-6-phosphate <-> D-fructose-6-phosphate in the cytosol. D-glucose-6-phosphate aldose-ketose-isomerase (EC 5.3.1.9), encoded by BCPNCO_13750.
- beta-D-Glucose 6-phosphate <-> D-fructose-6-phosphate in the cytosol. beta-D-Glucose 6-phosphate ketol-isomerase (EC 5.3.1.9), encoded by BCPNCO_13750.
- Glucose-1-phosphate <-> D-glucose-6-phosphate in the cytosol. alpha-D-Glucose 1-phosphate 1,6-phosphomutase (EC 5.4.2.2, 2.7.5.1), encoded by BCPNCO_02660.
- D-glucose-6-phosphate <-> beta-D-Glucose 6-phosphate in the cytosol. alpha-D-Glucose 6-phosphate ketol-isomerase (EC 5.3.1.9), encoded by BCPNCO_13750.
- Glucose-1-phosphate <-> beta-D-Glucose 6-phosphate in the cytosol. alpha-D-glucose 1,6-phosphomutase (EC 5.4.2.2, 2.7.5.1), encoded by BCPNCO_02660.
- Ribose 1-phosphate <-> ribose-5-phosphate in the cytosol. D-Ribose 1,5-phosphomutase (EC 5.4.2.7, 2.7.5.6), encoded by BCPNCO_02660 or BCPNCO_10615.
- ATP + beta-D-Glucose -> H+ + ADP + beta-D-Glucose 6-phosphate in the cytosol. ATP:beta-D-glucose 6-phosphotransferase (EC 2.7.1.1, 2.7.1.2), encoded by BCPNCO_13295.
- alpha-D-Hexose 1-phosphate <-> alpha-D-Hexose 6-phosphate in the cytosol. alpha-D-Hexose 1-phosphate 1,6-phosphomutase (EC 5.4.2.2, 2.7.5.1), encoded by BCPNCO_02660.
- Phosphate + Starch -> Glucose-1-phosphate + Amylose in the cytosol. 1,4-alpha-D-Glucan:orthophosphate alpha-D-glucosyltransferase (EC 2.4.1.1), encoded by BCPNCO_08605.
- UTP + Glucose-1-phosphate <-> PPi + UDP-glucose in the cytosol. UTP:alpha-D-glucose-1-phosphate uridylyltransferase (EC 2.7.7.64, 2.7.7.9), encoded by BCPNCO_11530 or BCPNCO_11930.
- Phosphate + branching glycogen <-> Glucose-1-phosphate + glycogen(n-1)branch in the cytosol. glycogen phosphorylase (EC 2.4.1.1), encoded by BCPNCO_08605.
- Ribose 1-phosphate <-> alpha-D-Ribose 5-phosphate in the cytosol. D-Ribose 1,5-phosphomutase (EC 5.4.2.7, 2.7.5.6), encoded by BCPNCO_02660 or BCPNCO_10615.
- ATP + ALPHA-D-GLUCOSE -> H+ + ADP + 6-O-phosphonato-alpha-D-glucopyranose in the cytosol. ATP:alpha-D-glucose 6-phosphotransferase (EC 2.7.1.1, 2.7.1.2), encoded by BCPNCO_13295.
- 6-O-phosphonato-alpha-D-glucopyranose <-> 6-O-phosphonato-beta-D-fructofuranose in the cytosol. alpha-D-Glucose 6-phosphate ketol-isomerase (EC 5.3.1.9), encoded by BCPNCO_13750.
- Phosphate + Dextrin -> Glucose-1-phosphate + Amylose in the cytosol. R06185 (EC 2.4.1.1), encoded by BCPNCO_08605.

Subsystem: sucrose biosynthesis II